# Phosphatidylcholine biosynthesis PC(10:0/10:0) (PW002799)

Organism: Saccharomyces cerevisiae S288C
Source: YMDB

## Reactions of these enzymes among the pathway's metabolites
1. PE(10:0/10:0) + S-Adenosyl-L-methionine => PE-NMe(10:0/10:0) + hydron + S-Adenosylhomocysteine; enzyme: Phosphatidylethanolamine N-methyltransferase (PEM1)
2. PE-NMe(10:0/10:0) + S-Adenosylmethionine => PE-NMe2(10:0/10:0) + S-Adenosylhomocysteine + Hydrogen Ion; enzyme: Methylene-fatty-acyl-phospholipid synthase (OPI3)
3. PE-NMe2(10:0/10:0) + S-Adenosylmethionine => S-Adenosylhomocysteine + Hydrogen Ion + PC(10:0/10:0); enzyme: Methylene-fatty-acyl-phospholipid synthase (OPI3)
4. PE(10:0/10:0) + S-Adenosylmethionine => PE-NMe(10:0/10:0) + Hydrogen Ion + S-Adenosylhomocysteine; enzyme: Phosphatidylethanolamine N-methyltransferase (PEM1)

## Proteins
Phosphatidylethanolamine N-methyltransferase (PEM1, YGR157W, P05374); Methylene-fatty-acyl-phospholipid synthase (OPI3, YJR073C, P05375)

## Metabolites
S-Adenosylhomocysteine; S-Adenosylmethionine; S-Adenosyl-L-methionine; hydron; PC(10:0/10:0); PE-NMe2(10:0/10:0); PE-NMe(10:0/10:0); PE(10:0/10:0)